G_Fructose and mannose metabolism in an organism or community that the file does not name
Subsystem of redball (asaldivar93/haematococcus_lacustris), a genome-scale metabolic model of an organism or community that the file does not name. It holds 16 reactions and 32 genes.

reaction | equation | compartment | EC | gene rule | PMID
AM6PT: ATP:D-mannose 6-phosphotransferase | ATP + D-Mannose → ADP + H+ + D-Mannose 6-phosphate | cytoplasm | - | KAJ9526394.1 or KAJ9526745.1 or KAJ9526998.1 | -
MPAKI: D-mannose-6-phosphate aldose-ketose-isomerase | D-Mannose 6-phosphate ⇌ beta-D-Fructose 6-phosphate | cytoplasm | 5.3.1.8 | KAJ9516404.1 or KAJ9516479.1 or KAJ9516628.1 | -
PFK26: ATP:D-fructose-6-phosphate 2-phosphotransferase | ATP + beta-D-Fructose 6-phosphate → ADP + D-Fructose 2,6-bisphosphate + H+ | cytoplasm | 2.7.1.105 | KAJ9533264.1 or KAJ9533611.1 | -
FBPPH: D-Fructose-2,6-bisphosphate 2-phosphohydrolase | D-Fructose 2,6-bisphosphate + H2O → beta-D-Fructose 6-phosphate + Phosphate | cytoplasm | 3.1.3.46 | KAJ9533264.1 or KAJ9533611.1 | -
MPPM: D-Mannose 6-phosphate 1,6-phosphomutase | D-Mannose 6-phosphate ⇌ D-mannose 1-phosphate | cytoplasm | - | - | -
GAMPG: GTP:alpha-D-mannose-1-phosphate guanylyltransferase | GTP + H+ + D-mannose 1-phosphate → GDP-D-mannose + Diphosphate | cytoplasm | - | KAJ9508798.1 or KAJ9510167.1 or KAJ9510765.1 | -
AM6PTh: ATP:D-mannose 6-phosphotransferase, chloroplast | ATP + D-Mannose → ADP + H+ + D-Mannose 6-phosphate | chloroplast | 2.7.1.1, 2.7.1.7 | KAJ9526394.1 or KAJ9526745.1 or KAJ9526998.1 | -
BFBP: beta-D-Fructose 1,6-bisphosphate 1-phosphohydrolase | beta-D-Fructose 1,6-bisphosphate + H2O → beta-D-Fructose 6-phosphate + Phosphate | cytoplasm | 3.1.3.11 | KAJ9527801.1 | -
BFBPh: beta-D-Fructose 1,6-bisphosphate 1-phosphohydrolase, chloroplast | beta-D-Fructose 1,6-bisphosphate + H2O → beta-D-Fructose 6-phosphate + Phosphate | chloroplast | 3.1.3.11 | KAJ9527801.1 | -
F2PP: D-Fructose 2-phosphate phosphatase | beta-D-fructose 2-phosphate + H2O → beta-D-fructose + Phosphate | chloroplast | - | - | -
AF1PT: ATP:D-fructose 1-phosphotransferase | ATP + beta-D-fructose → ADP + D-fructose 1-phosphate + H+ | chloroplast | 2.7.1.3 | KAJ9528276.1 or KAJ9528646.1 | -
FPGPL: D-Fructose 1-phosphate D-glyceraldehyde-3-phosphate-lyase | D-fructose 1-phosphate ⇌ Dihydroxyacetone phosphate + D-Glyceraldehyde | chloroplast | 4.1.2.13 | KAJ9508538.1 or KAJ9509994.1 or KAJ9510338.1 or KAJ9516340.1 or KAJ9516440.1 or KAJ9516455.1 or KAJ9526411.1 or KAJ9526749.1 or KAJ9526987.1 or KAJ9508538.1 or KAJ9509994.1 or KAJ9510338.1 or KAJ9516340.1 or KAJ9516440.1 or KAJ9516455.1 or KAJ9526411.1 or KAJ9526749.1 or KAJ9526987.1 or KAJ9508538.1 or KAJ9509994.1 or KAJ9510338.1 or KAJ9516340.1 or KAJ9516440.1 or KAJ9516455.1 or KAJ9526411.1 or KAJ9526749.1 or KAJ9526987.1 or KAJ9508538.1 or KAJ9509994.1 or KAJ9510338.1 or KAJ9516340.1 or KAJ9516440.1 or KAJ9516455.1 or KAJ9526411.1 or KAJ9526749.1 or KAJ9526987.1 | -
AGAKI: alpha-D-Glucose aldose-ketose-isomerase | alpha-D-glucose ⇌ beta-D-fructose | chloroplast | 5.3.1.7 | KAJ9525864.1 or KAJ9526755.1 or KAJ9527636.1 | -
MAKI: D-mannose aldose-ketose-isomerase | D-Mannose ⇌ beta-D-fructose | chloroplast | - | - | -
SBTRh: D-Glucitol:NADP+ 1-oxidoreductase | Nicotinamide adenine dinucleotide phosphate + D-Sorbitol ⇌ alpha-D-glucose + H+ + Nicotinamide adenine dinucleotide phosphate - reduced | chloroplast | 1.1.1.2, 1.1.1.21 | KAJ9521761.1 or KAJ9521829.1 or KAJ9521962.1 or KAJ9522399.1 or KAJ9522698.1 or KAJ9522863.1 | -
sbtr2hCv: D-glucitol:NAD+ 2-oxidoreductase | Nicotinamide adenine dinucleotide + D-Sorbitol → beta-D-fructose + H+ + Nicotinamide adenine dinucleotide - reduced | chloroplast | - | - | -